Cardiolipin Biosynthesis CL(14:0/23:0/23:0/23:0) (SMP0221530)

Organism: Homo sapiens
Category: Metabolic

Description
Cardiolipin (CL) is an important component of the inner mitochondrial membrane where it constitutes about 20% of the total lipid composition. It is essential for the optimal function of numerous enzymes that are involved in mitochondrial energy metabolism (Wikipedia). Cardiolipin biosynthesis occurs mainly in the mitochondria, but there also exists an alternative synthesis route for CDP-diacylglycerol that takes place in the endoplasmic reticulum. This second route may supplement this pathway. All membrane-localized enzymes are coloured dark green in the image. First, dihydroxyacetone phosphate (or glycerone phosphate) from glycolysis is used by the cytosolic enzyme glycerol-3-phosphate dehydrogenase [NAD(+)] to synthesize sn-glycerol 3-phosphate. Second, the mitochondrial outer membrane enzyme glycerol-3-phosphate acyltransferase esterifies an acyl-group to the sn-1 position of sn-glycerol 3-phosphate to form 1-acyl-sn-glycerol 3-phosphate (lysophosphatidic acid or LPA). Third, the enzyme 1-acyl-sn-glycerol-3-phosphate acyltransferase converts LPA into phosphatidic acid (PA or 1,2-diacyl-sn-glycerol 3-phosphate) by esterifying an acyl-group to the sn-2 position of the glycerol backbone. PA is then transferred to the inner mitochondrial membrane to continue cardiolipin synthesis. Fourth, magnesium-dependent phosphatidate cytidylyltransferase catalyzes the conversion of PA into CDP-diacylglycerol. Fifth, CDP-diacylglycerol--glycerol-3-phosphate 3-phosphatidyltransferase synthesizes phosphatidylglycerophosphate (PGP). Sixth, phosphatidylglycerophosphatase and protein-tyrosine phosphatase dephosphorylates PGP to form phosphatidylglycerol (PG). Last, cardiolipin synthase catalyzes the synthesis of cardiolipin by transferring a phosphatidyl group from a second CDP-diacylglycerol to PG. It requires a divalent metal cation cofactor.

Reactions among these elements
1. Dihydroxyacetone phosphate + NADH => Glycerol 3-phosphate + NAD; enzyme: Glycerol-3-phosphate dehydrogenase [NAD(+)], cytoplasmic (GPD1)
2. CDP-DG(14:0/18:1(9Z)) + Glycerol 3-phosphate => PGP(14:0/18:1(9Z)) + Cytidine monophosphate; enzyme: CDP-diacylglycerol--glycerol-3-phosphate 3-phosphatidyltransferase, mitochondrial
3. Tetradecanoyl-CoA  + Glycerol 3-phosphate => Coenzyme A + LysoPA(14:0/0:0); enzyme: Glycerol-3-phosphate acyltransferase (GPAM), glycerol-3-phosphate acyltransferase
4. LysoPA(14:0/0:0) + Oleoyl-CoA => Coenzyme A + PA(14:0/18:1(9Z)); enzyme: 1-Acyl-sn-glycerol-3-phosphate acyltransferase epsilon

Proteins
Glycerol-3-phosphate dehydrogenase [NAD(+)], cytoplasmic (GPD1, P21695); 1-Acyl-sn-glycerol-3-phosphate acyltransferase epsilon (AGPAT5, Q9NUQ2); Phosphatidate cytidylyltransferase 2 (CDS2, O95674); CDP-diacylglycerol--glycerol-3-phosphate 3-phosphatidyltransferase, mitochondrial (PGS1, Q32NB8); Phosphatidylglycerophosphatase and protein-tyrosine phosphatase 1 (PTPMT1, Q8WUK0); Cardiolipin synthase (CRLS1, Q9UJA2); Glycerol-3-phosphate acyltransferase

Genes in the diagram
GPAM

Metabolites
CDP-DG(14:0/18:1(9Z)); Coenzyme A; Cytidine monophosphate; Cytidine triphosphate; Dihydroxyacetone phosphate; Glycerol 3-phosphate; Hydrogen Ion; LysoPA(14:0/0:0); NAD; NADH; Oleoyl-CoA; PA(14:0/18:1(9Z)); PG(16:0/16:0); PGP(14:0/18:1(9Z)); Phosphate; Pyrophosphate; Tetradecanoyl-CoA ; Water

References
PMID 16678169, PMID 21173190, PMID 22409430, PMID 18238778, PMID 24549054, PMID 7772607, PMID 14702039, PMID 17974005